One subsystem of Model Exported from COBRA Toolbox (duartetorreserick/Genome-scale_metabolic_reconstruction), a genome-scale metabolic model of an organism or community that the file does not name: 5 reactions and 44 genes.
The model file names no subsystems; reactions are grouped by the subsystem or pathway that their identifiers have in BiGG, VMH, KEGG or MetaCyc, so a group may be only a fragment of its pathway.

reaction | equation | compartment | EC | gene rule | PMID
GDPmannose 3,5-epimerase | GDP-beta-L-gulose <-> GDP-beta-L-galactose | cytosol | - | G_PHVUL.007G187300 or G_PHVUL.006G101600 | -
AA oxidase | 4 H+ + oxygen + 4 L-ascorbate -> 2 H2O + 4 monodehydroascorbate radical | cytosol | 1.10.3.3 | G_PHVUL.003G217800 or G_PHVUL.003G247800 or G_PHVUL.003G247700 or G_PHVUL.003G080100 or G_PHVUL.009G021000 or G_PHVUL.005G008000 or G_PHVUL.011G143000 or G_PHVUL.008G134900 or G_PHVUL.008G206900 or G_PHVUL.001G269100 or G_PHVUL.001G269301 or G_PHVUL.001G269200 or G_PHVUL.006G156400 or G_PHVUL.006G011600 or G_PHVUL.006G011700 or G_PHVUL.002G262200 or G_PHVUL.002G101800 or G_PHVUL.002G101700 | -
1.6.5.4-RXN | NADH + 2 monodehydroascorbate radical <-> H+ + NAD+ + 2 L-ascorbate | cytosol | 1.6.5.4 | G_PHVUL.010G058600 or G_PHVUL.003G070700 or G_PHVUL.009G012800 or G_PHVUL.005G090900 or G_PHVUL.011G141400 or G_PHVUL.008G155600 or G_PHVUL.008G044000 or G_PHVUL.008G080900 or G_PHVUL.008G053300 or G_PHVUL.007G230300 or G_PHVUL.001G002100 or G_PHVUL.001G179600 or G_PHVUL.001G010800 or G_PHVUL.006G196500 or G_PHVUL.002G292800 or G_PHVUL.002G068200 or G_PHVUL.002G068100 or G_PHVUL.002G068114 or G_PHVUL.002G167100 | -
RXN-12876 | 2 an oxidized c-type cytochrome + L-ascorbate -> H+ + 2 a reduced c-type cytochrome + L-dehydro-ascorbate | cytosol | - | - | -
1.8.5.1-RXN | L-dehydro-ascorbate + 2 glutathione -> H+ + L-ascorbate + glutathione disulfide | cytosol | 1.8.5.1 | G_PHVUL.010G153500 or G_PHVUL.009G078100 or G_PHVUL.008G221800 or G_PHVUL.007G009800 or G_PHVUL.001G230400 | -

Genes: G_PHVUL.003G217800, G_PHVUL.003G247800, G_PHVUL.003G247700, G_PHVUL.003G080100, G_PHVUL.009G021000, G_PHVUL.005G008000, G_PHVUL.011G143000, G_PHVUL.008G134900, G_PHVUL.008G206900, G_PHVUL.001G269100, G_PHVUL.001G269301, G_PHVUL.001G269200, G_PHVUL.006G156400, G_PHVUL.006G011600, G_PHVUL.006G011700, G_PHVUL.002G262200, G_PHVUL.002G101800, G_PHVUL.002G101700, G_PHVUL.007G187300, G_PHVUL.006G101600, G_PHVUL.010G058600, G_PHVUL.003G070700, G_PHVUL.009G012800, G_PHVUL.005G090900, G_PHVUL.011G141400, G_PHVUL.008G155600, G_PHVUL.008G044000, G_PHVUL.008G080900, G_PHVUL.008G053300, G_PHVUL.007G230300, G_PHVUL.001G002100, G_PHVUL.001G179600, G_PHVUL.001G010800, G_PHVUL.006G196500, G_PHVUL.002G292800, G_PHVUL.002G068200, G_PHVUL.002G068100, G_PHVUL.002G068114, G_PHVUL.002G167100, G_PHVUL.010G153500, G_PHVUL.009G078100, G_PHVUL.008G221800, G_PHVUL.007G009800, G_PHVUL.001G230400

Subsystem: Ascorbate and aldarate metabolism